# Riboflavin metabolism - Sinorhizobium sp. RAC02
KEGG pathway six00740
Organism: Sinorhizobium sp. RAC02 (Prokaryotes > Bacteria > Alphaproteobacteria > Sinorhizobium)
Derived from the reference map by orthology, which does not show that the pathway is active here.
Class: Metabolism > Metabolism of cofactors and vitamins

[Riboflavin biosynthesis, plants and bacteria, GTP => riboflavin/FMN/FAD (module M00125, partly present)]
1) GTP => 2,5-Diamino-6-(5-phospho-D-ribosylamino)pyrimidin-4(3H)-one. GTP + 4 H2O <=> Formate + 2,5-Diamino-6-(5-phospho-D-ribosylamino)pyrimidin-4(3H)-one + 2 Orthophosphate (R00425, EC 3.5.4.25). Catalysed by 3,4-dihydroxy 2-butanone 4-phosphate synthase / GTP cyclohydrolase II: ribB (BSY16_2079).
2) 2,5-Diamino-6-(5-phospho-D-ribosylamino)pyrimidin-4(3H)-one => 5-Amino-6-(5'-phosphoribosylamino)uracil. 2,5-Diamino-6-(5-phospho-D-ribosylamino)pyrimidin-4(3H)-one + H2O <=> 5-Amino-6-(5'-phosphoribosylamino)uracil + Ammonia (R03459, EC 3.5.4.26). Catalysed by diaminohydroxyphosphoribosylaminopyrimidine deaminase / 5-amino-6-(5-phosphoribosylamino)uracil reductase: ribD (BSY16_1628).
3) 5-Amino-6-(5'-phosphoribosylamino)uracil => 5-Amino-6-(5'-phospho-D-ribitylamino)uracil. 5-Amino-6-(5'-phospho-D-ribitylamino)uracil + NADP+ <=> 5-Amino-6-(5'-phosphoribosylamino)uracil + NADPH + H+ (R03458, EC 1.1.1.193). Catalysed by diaminohydroxyphosphoribosylaminopyrimidine deaminase / 5-amino-6-(5-phosphoribosylamino)uracil reductase: ribD.
4) 5-Amino-6-(5'-phospho-D-ribitylamino)uracil => 5-Amino-6-(1-D-ribitylamino)uracil. Reaction R07280. No gene is listed for this step.
5) New starting compound: D-Ribulose 5-phosphate => L-3,4-Dihydroxybutan-2-one 4-phosphate. D-Ribulose 5-phosphate <=> L-3,4-Dihydroxybutan-2-one 4-phosphate + Formate (R07281, EC 4.1.99.12). Catalysed by 3,4-dihydroxy 2-butanone 4-phosphate synthase / GTP cyclohydrolase II: ribB.
6) 5-Amino-6-(1-D-ribitylamino)uracil + L-3,4-Dihydroxybutan-2-one 4-phosphate => 6,7-Dimethyl-8-(D-ribityl)lumazine. 5-Amino-6-(1-D-ribitylamino)uracil + L-3,4-Dihydroxybutan-2-one 4-phosphate <=> 6,7-Dimethyl-8-(D-ribityl)lumazine + 2 H2O + Orthophosphate (R04457, EC 2.5.1.78). Catalysed by 6,7-dimethyl-8-ribityllumazine synthase: ribH1 (BSY16_569), ribH (BSY16_1624).
7) 6,7-Dimethyl-8-(D-ribityl)lumazine => Riboflavin. 2 6,7-Dimethyl-8-(D-ribityl)lumazine <=> Riboflavin + 5-Amino-6-(1-D-ribitylamino)uracil (R00066, EC 2.5.1.9). Catalysed by riboflavin synthase: ribE (BSY16_1627).
8) Riboflavin => FMN. ATP + Riboflavin <=> ADP + FMN (R00549, EC 2.7.1.26). Catalysed by riboflavin kinase / FMN adenylyltransferase: BSY16_4608, ribF (BSY16_2196).
9) FMN => FAD. ATP + FMN <=> Diphosphate + FAD (R00161, EC 2.7.7.2). Catalysed by riboflavin kinase / FMN adenylyltransferase: BSY16_4608, ribF.

[Further reactions]
FMN => Reduced FMN. Reduced FMN + NAD+ <=> FMN + NADH + H+ (R05705, EC 1.5.1.36). Catalysed by flavin-dependent trigonelline monooxygenase, reductase component: BSY16_5837, BSY16_4968.
Reduced FMN => Dimethylbenzimidazole. Reduced FMN + Oxygen <=> Dimethylbenzimidazole + D-Erythrose 4-phosphate + H2O (R09083, EC 1.13.11.79). Catalysed by 5,6-dimethylbenzimidazole synthase: bluB (BSY16_896).
Dimethylallyl phosphate + Reduced FMN => Prenylated FMNH2. Dimethylallyl phosphate + Reduced FMN <=> Prenylated FMNH2 + Orthophosphate (R11225, EC 2.5.1.129). Catalysed by flavin prenyltransferase: BSY16_4315, BSY16_1108.
FMN => Reduced FMN. Reduced FMN + NADP+ <=> FMN + NADPH + H+ (R05706, EC 1.5.1.38). Catalysed by FMN reductase: msuE (BSY16_4277).
FAD => FADH2. FADH2 + NAD+ <=> FAD + NADH + H+ (R09748, EC 1.5.1.36). Catalysed by flavin-dependent trigonelline monooxygenase, reductase component: BSY16_5837, BSY16_4968.
